868129.3 (emmamglass/ProbioticsAndWomensHealth): Galactose metabolism
Organism: Prevotella bivia DSM 20514
7 reactions and 7 genes.
The model file names no subsystems; reactions are grouped by the subsystem or pathway that their identifiers have in BiGG, VMH, KEGG or MetaCyc, so a group may be only a fragment of its pathway.
Gene identifiers with a prefix, such as bvs:BARVI_07710, appear to be sequence matches in KEGG and can belong to other species.

1. 4-epimerase, EC 5.1.3.2
   UDP-glucose ⇌ UDP-galactose  (cytosol)
   Genes: bvs:BARVI_07710 or poc:NCTC13071_01329

2. Lactose galactohydrolase, EC 3.2.1.108
   beta-Lactose + H2O ⇌ beta D-Galactose + ALPHA-D-GLUCOSE  (cytosol)
   Genes: alus:STSP2_02529 or lrs:PX52LOC_03356 or pgn:PGN_1045

3. CTP:D-Tagatose 6-phosphate 1-phosphotransferase, EC 2.7.1.11
   D-Tagatose 6-phosphate + CTP ⇌ D-Tagatose 1,6-biphosphate + H+ + CDP  (cytosol)
   Genes: pfus:ADJ77_11135

4. ITP:D-Tagatose 6-phosphate 1-phosphotransferase, EC 2.7.1.11
   ITP + D-Tagatose 6-phosphate ⇌ H+ + IDP + D-Tagatose 1,6-biphosphate  (cytosol)
   Genes: pfus:ADJ77_11135

5. UTP:D-Tagatose 6-phosphate 1-phosphotransferase, EC 2.7.1.11
   UTP + D-Tagatose 6-phosphate ⇌ UDP + H+ + D-Tagatose 1,6-biphosphate  (cytosol)
   Genes: pfus:ADJ77_11135

6. ATP:D-tagatose-6-phosphate 1-phosphotransferase, EC 2.7.1.11, 2.7.1.144, 2.7.1.56
   ATP + D-Tagatose 6-phosphate ⇌ ADP + H+ + D-Tagatose 1,6-biphosphate  (cytosol)
   Genes: pfus:ADJ77_11135

7. ATP:D-galactose 1-phosphotransferase, EC 2.7.1.6
   ATP + Galactose ⇌ D-Galactose 1-phosphate + ADP + H+  (cytosol)
   Genes: pfus:ADJ77_07865

Genes: bvs:BARVI_07710, poc:NCTC13071_01329, alus:STSP2_02529, lrs:PX52LOC_03356, pgn:PGN_1045, pfus:ADJ77_11135, pfus:ADJ77_07865